Pathway: Biosynthesis of nucleotide sugars - Streptomyces lydicus 103
KEGG pathway slc01250
Organism: Streptomyces lydicus 103 (Prokaryotes > Bacteria > Actinomycetota > Streptomyces)
Derived from the reference map by orthology, which does not show that the pathway is active here.
Only part of this genome's gene assignments is listed here.
Class: Pathway map

[UDP-MurNAc biosynthesis, Fru-6P => UDP-MurNAc (module M00995, complete in this genome)]
1) D-Fructose 6-phosphate => D-Glucosamine 6-phosphate. L-Glutamine + D-Fructose 6-phosphate <=> L-Glutamate + D-Glucosamine 6-phosphate (R00768, EC 2.6.1.16). Catalysed by glutamine---fructose-6-phosphate transaminase (isomerizing): SL103_02405, SL103_05375, SL103_15715.
2) D-Glucosamine 6-phosphate => alpha-D-Glucosamine 1-phosphate. alpha-D-Glucosamine 1-phosphate <=> D-Glucosamine 6-phosphate (R02060, EC 5.4.2.10). Catalysed by phosphoglucosamine mutase: SL103_02385.
3) alpha-D-Glucosamine 1-phosphate => N-Acetyl-alpha-D-glucosamine 1-phosphate. Acetyl-CoA + alpha-D-Glucosamine 1-phosphate <=> CoA + N-Acetyl-alpha-D-glucosamine 1-phosphate (R05332, EC 2.3.1.157). Catalysed by bifunctional UDP-N-acetylglucosamine pyrophosphorylase / glucosamine-1-phosphate N-acetyltransferase: SL103_03675.
4) N-Acetyl-alpha-D-glucosamine 1-phosphate => UDP-N-acetyl-alpha-D-glucosamine. UTP + N-Acetyl-alpha-D-glucosamine 1-phosphate <=> Diphosphate + UDP-N-acetyl-alpha-D-glucosamine (R00416, EC 2.7.7.23). Catalysed by bifunctional UDP-N-acetylglucosamine pyrophosphorylase / glucosamine-1-phosphate N-acetyltransferase: SL103_03675.
5) UDP-N-acetyl-alpha-D-glucosamine => UDP-N-acetyl-3-(1-carboxyvinyl)-D-glucosamine. Phosphoenolpyruvate + UDP-N-acetyl-alpha-D-glucosamine <=> UDP-N-acetyl-3-(1-carboxyvinyl)-D-glucosamine + Orthophosphate (R00660, EC 2.5.1.7). Catalysed by UDP-N-acetylglucosamine 1-carboxyvinyltransferase: SL103_04580, SL103_26270.
6) UDP-N-acetyl-3-(1-carboxyvinyl)-D-glucosamine => UDP-N-acetylmuramate. UDP-N-acetylmuramate + NAD+ <=> UDP-N-acetyl-3-(1-carboxyvinyl)-D-glucosamine + NADH + H+ (R03191, EC 1.3.1.98). Catalysed by UDP-N-acetylmuramate dehydrogenase: SL103_02115. Alternatively: UDP-N-acetylmuramate + NADP+ <=> UDP-N-acetyl-3-(1-carboxyvinyl)-D-glucosamine + NADPH + H+ (R03192, EC 1.3.1.98). Catalysed by UDP-N-acetylmuramate dehydrogenase: SL103_02115.

[GDP-D-Rha4N biosynthesis, Fru-6P => GDP-D-Rha4N (module M01006, complete in this genome)]
1) D-Fructose 6-phosphate <=> D-Mannose 6-phosphate. D-Mannose 6-phosphate <=> D-Fructose 6-phosphate (R00772, EC 5.3.1.8). Catalysed by mannose-6-phosphate isomerase: SL103_04220.
2) D-Mannose 6-phosphate <=> D-Mannose 1-phosphate (R01818, EC 5.4.2.8). Catalysed by phosphomannomutase: SL103_04205, SL103_31120; mannose-1-phosphate guanylyltransferase / phosphomannomutase: SL103_13740.
3) D-Mannose 1-phosphate => GDP-mannose. GTP + D-Mannose 1-phosphate <=> Diphosphate + GDP-mannose (R00885, EC 2.7.7.13). Catalysed by mannose-1-phosphate guanylyltransferase: SL103_04155; mannose-1-phosphate guanylyltransferase / phosphomannomutase: SL103_13740.
4) GDP-mannose => GDP-4-dehydro-6-deoxy-D-mannose. GDP-mannose <=> GDP-4-dehydro-6-deoxy-D-mannose + H2O (R00888, EC 4.2.1.47). Catalysed by GDPmannose 4,6-dehydratase: SL103_19545.
5) GDP-4-dehydro-6-deoxy-D-mannose => GDP-4-amino-4,6-dideoxy-alpha-D-mannose. GDP-4-amino-4,6-dideoxy-alpha-D-mannose + 2-Oxoglutarate <=> GDP-4-dehydro-6-deoxy-D-mannose + L-Glutamate (R10460, EC 2.6.1.102). Catalysed by perosamine synthetase: SL103_03070.

[UDP-Gal biosynthesis, Gal => UDP-Gal (module M00554, complete in this genome)]
1) alpha-D-Galactose => alpha-D-Galactose 1-phosphate. ATP + alpha-D-Galactose <=> ADP + alpha-D-Galactose 1-phosphate (R01092, EC 2.7.1.6). Catalysed by galactokinase: SL103_03605.
2) alpha-D-Galactose 1-phosphate => UDP-alpha-D-galactose. UDP-glucose + alpha-D-Galactose 1-phosphate <=> D-Glucose 1-phosphate + UDP-alpha-D-galactose (R00955, EC 2.7.7.12). Catalysed by UDPglucose--hexose-1-phosphate uridylyltransferase: SL103_03595.

[UDP-Glc biosynthesis, Glc => UDP-Glc (module M00549, partly present)]
1) alpha-D-Glucose => alpha-D-Glucose 6-phosphate. ATP + alpha-D-Glucose <=> ADP + alpha-D-Glucose 6-phosphate (R01786, EC 2.7.1.2). Catalysed by glucokinase: SL103_08635, SL103_12735, SL103_25020, SL103_32295. Alternatively: Polyphosphate + alpha-D-Glucose <=> Polyphosphate + alpha-D-Glucose 6-phosphate (R02189, EC 2.7.1.63). Catalysed by polyphosphate glucokinase: SL103_30475.
2) alpha-D-Glucose 6-phosphate => D-Glucose 1-phosphate. Reaction R00959.
3) D-Glucose 1-phosphate => UDP-glucose. UTP + D-Glucose 1-phosphate <=> Diphosphate + UDP-glucose (R00289, EC 2.7.7.9). Catalysed by UTP--glucose-1-phosphate uridylyltransferase: SL103_03345.

[dTDP-D-forosamine biosynthesis (module M00802, partly present)]
1) dTDP-4-oxo-6-deoxy-D-glucose => dTDP-3,4-dioxo-2,6-dideoxy-D-glucose. dTDP-4-oxo-6-deoxy-D-glucose <=> dTDP-3,4-dioxo-2,6-dideoxy-D-glucose + H2O (R05518, EC 4.2.1.159). Catalysed by dTDP-4-dehydro-6-deoxy-alpha-D-glucopyranose 2,3-dehydratase: SL103_12590.
2) dTDP-3,4-dioxo-2,6-dideoxy-D-glucose => dTDP-4-oxo-2,6-dideoxy-D-glucose. dTDP-3,4-dioxo-2,6-dideoxy-D-glucose + NADPH + H+ <=> dTDP-4-oxo-2,6-dideoxy-D-glucose + NADP+ (R05526, EC 1.1.1.384). Catalysed by dTDP-3,4-didehydro-2,6-dideoxy-alpha-D-glucose 3-reductase: SL103_12595.
3) dTDP-4-oxo-2,6-dideoxy-D-glucose => dTDP-4-oxo-2,3,6-trideoxy-D-glucose. dTDP-4-oxo-2,6-dideoxy-D-glucose + Reduced ferredoxin + H+ <=> dTDP-4-oxo-2,3,6-trideoxy-D-glucose + H2O + Oxidized ferredoxin (R08930, EC 4.2.1.164). Catalysed by dTDP-4-dehydro-2,6-dideoxy-D-glucose 3-dehydratase: SL103_12605.
4) dTDP-4-oxo-2,3,6-trideoxy-D-glucose => dTDP-4-amino-2,3,4,6-tetradeoxy-D-glucose. Reaction R08931.
5) dTDP-4-amino-2,3,4,6-tetradeoxy-D-glucose => dTDP-D-forosamine. Reaction R08932.

[dTDP-L-Rha biosynthesis, Glc-1P => dTDP-L-Rha (module M00793, partly present)]
1) D-Glucose 1-phosphate => dTDP-glucose. dTTP + D-Glucose 1-phosphate <=> Diphosphate + dTDP-glucose (R02328, EC 2.7.7.24). Catalysed by glucose-1-phosphate thymidylyltransferase: SL103_12545.
2) dTDP-glucose => dTDP-4-oxo-6-deoxy-D-glucose. dTDP-glucose <=> dTDP-4-oxo-6-deoxy-D-glucose + H2O (R06513, EC 4.2.1.46). Catalysed by dTDP-glucose 4,6-dehydratase: SL103_12550.
3) dTDP-4-oxo-6-deoxy-D-glucose => dTDP-4-dehydro-beta-L-rhamnose. Reaction R06514.
4) dTDP-4-dehydro-beta-L-rhamnose => dTDP-L-rhamnose. dTDP-L-rhamnose + NADP+ <=> dTDP-4-dehydro-beta-L-rhamnose + NADPH + H+ (R02777, EC 1.1.1.133). Catalysed by dTDP-4-dehydrorhamnose reductase: SL103_16840.

[Further reactions]
* N-Acetyl-D-mannosamine 6-phosphate => N-Acetylneuraminate 9-phosphate. N-Acetylneuraminate 9-phosphate + Orthophosphate <=> N-Acetyl-D-mannosamine 6-phosphate + Phosphoenolpyruvate + H2O (R04435, EC 2.5.1.56). Catalysed by N-acetylneuraminate synthase: SL103_31275.
* UDP-N-acetyl-alpha-D-glucosamine => UDP-N-acetyl-2-amino-2-deoxy-D-glucuronate. UDP-N-acetyl-alpha-D-glucosamine + 2 NAD+ + H2O <=> UDP-N-acetyl-2-amino-2-deoxy-D-glucuronate + 2 NADH + 2 H+ (R00421, EC 1.1.1.136). Catalysed by UDP-N-acetyl-D-glucosamine dehydrogenase: SL103_02540.
* N-Acetyl-D-mannosamine => N-Acetylneuraminate. N-Acetylneuraminate + Orthophosphate <=> N-Acetyl-D-mannosamine + Phosphoenolpyruvate + H2O (R01804, EC 2.5.1.56). Catalysed by N-acetylneuraminate synthase: SL103_31275.
* UDP-glucose => UDP-glucuronate. UDP-glucose + H2O + 2 NAD+ <=> UDP-glucuronate + 2 NADH + 2 H+ (R00286, EC 1.1.1.22). Catalysed by UDPglucose 6-dehydrogenase: SL103_04090.
* GDP-4-dehydro-6-deoxy-D-mannose => GDP-L-fucose. GDP-L-fucose + NADP+ <=> GDP-4-dehydro-6-deoxy-D-mannose + NADPH + H+ (R05692, EC 1.1.1.271). Catalysed by GDP-L-fucose synthase: SL103_19540.
* UDP-glucose <=> UDP-alpha-D-galactose (R00291, EC 5.1.3.2). Catalysed by UDP-glucose 4-epimerase: SL103_01470, SL103_03600, SL103_04420.
* dTDP-6-deoxy-beta-L-talose <=> dTDP-L-rhamnose (R10279, EC 5.1.3.25). Catalysed by dTDP-L-rhamnose 4-epimerase: SL103_18360.
* alpha-D-Glucose 6-phosphate <=> D-Fructose 6-phosphate (R13199, EC 5.3.1.9). Catalysed by glucose-6-phosphate isomerase: SL103_09580.
* D-Fructose => D-Fructose 6-phosphate. ATP + D-Fructose <=> ADP + D-Fructose 6-phosphate (R00760, EC 2.7.1.4). Catalysed by fructokinase: SL103_09495.

[Modules complete in this genome]
* UDP-Gal biosynthesis, Gal => UDP-Gal (M00554)
* UDP-GlcNAc biosynthesis, prokaryotes, Fru-6P => UDP-GlcNAc (M00909)
* UDP-MurNAc biosynthesis, Fru-6P => UDP-MurNAc (M00995)
* GDP-L-Fuc biosynthesis, GDP-Man => GDP-L-Fuc (M01016)
* GDP-D-Rha4N biosynthesis, Fru-6P => GDP-D-Rha4N (M01006)
* GDP-Man biosynthesis, Fru-6P => GDP-Man (M01000)
